Pseudomonas_aeruginosa_BLD16_1_SEED_model (liaochen1988/Source_code_for_Pseudomonas_Metabolomics_Paper): Glycine, serine and threonine metabolism
Organism: Pseudomonas aeruginosa
32 reactions and 58 genes.
The model file names no subsystems; reactions are grouped by the subsystem or pathway that their identifiers have in BiGG, VMH, KEGG or MetaCyc, so a group may be only a fragment of its pathway.

1. ATP:L-aspartate 4-phosphotransferase (rxn00337_c0), EC 2.7.2.4
   ATP + L-Aspartate ⇌ ADP + 4-Phospho-L-aspartate  (cytosol_0)
   Genes: fig|287.6642.peg.4863

2. L-Aspartate-4-semialdehyde:NADP+ oxidoreductase (phosphorylating) (rxn01643_c0), EC 1.2.1.11
   NADPH + H+ + 4-Phospho-L-aspartate → NADP + Phosphate + L-Aspartate4-semialdehyde  (cytosol_0)
   Genes: fig|287.6642.peg.1980 or fig|287.6642.peg.1980

3. L-Homoserine:NAD+ oxidoreductase (rxn01301_c0), EC 1.1.1.3
   NAD + L-Homoserine ⇌ NADH + H+ + L-Aspartate4-semialdehyde  (cytosol_0)
   Genes: fig|287.6642.peg.1342 or fig|287.6642.peg.1342

4. L-Homoserine:NADP+ oxidoreductase (rxn01302_c0), EC 1.1.1.3
   NADP + L-Homoserine ⇌ NADPH + H+ + L-Aspartate4-semialdehyde  (cytosol_0)
   Genes: fig|287.6642.peg.1342 or fig|287.6642.peg.1342

5. ATP:(R)-glycerate 3-phosphotransferase (rxn01102_c0), EC 2.7.1.31
   ATP + Glycerate ⇌ ADP + H+ + 3-Phosphoglycerate  (cytosol_0)
   Genes: fig|287.6642.peg.4244 or fig|287.6642.peg.4713 or fig|287.6642.peg.6557

6. 3-Phospho-D-glycerate:NAD+ 2-oxidoreductase (rxn01101_c0), EC 1.1.1.95
   NAD + 3-Phosphoglycerate ⇌ NADH + H+ + 3-Phosphonooxypyruvate  (cytosol_0)
   Genes: fig|287.6642.peg.4451 or fig|287.6642.peg.375

7. 3-Phosphoserine:2-oxoglutarate aminotransferase (rxn02914_c0), EC 2.6.1.52
   2-Oxoglutarate + phosphoserine ⇌ L-Glutamate + 3-Phosphonooxypyruvate  (cytosol_0)
   Genes: fig|287.6642.peg.1937

8. D-Glycerate:NADP+ 2-oxidoreductase (rxn01013_c0), EC 1.1.1.79, 1.1.1.81
   NADP + Glycerate ⇌ NADPH + H+ + Hydroxypyruvate  (cytosol_0)
   Genes: fig|287.6642.peg.1151 or fig|287.6642.peg.1151

9. D Glycerate NAD 2 oxidoreductase (rxn01011_c0), EC 1.1.1.26, 1.1.1.29, 1.1.1.81
   NAD + Glycerate ⇌ NADH + H+ + Hydroxypyruvate  (cytosol_0)
   Genes: fig|287.6642.peg.1151 or fig|287.6642.peg.1151 or fig|287.6642.peg.5515 or fig|287.6642.peg.1151

10. ATP:L-homoserine O-phosphotransferase (rxn01300_c0), EC 2.7.1.39
   ATP + L-Homoserine ⇌ ADP + H+ + O-Phospho-L-homoserine  (cytosol_0)
   Genes: fig|287.6642.peg.3972 or fig|287.6642.peg.6535

11. O phospho L homoserine phosphate lyase adding waterL threonine forming (rxn01069_c0), EC 4.2.3.1, 4.2.99.2
   H2O + O-Phospho-L-homoserine → Phosphate + L-Threonine  (cytosol_0)
   Genes: fig|287.6642.peg.1343

12. L threonine ammonia lyase 2 oxobutanoate forming (rxn00737_c0), EC 4.3.1.19
   L-Threonine → NH3 + 2-Oxobutyrate  (cytosol_0)
   Genes: fig|287.6642.peg.4420 or fig|287.6642.peg.391

13. L threonine acetaldehyde lyase glycine forming (rxn00541_c0), EC 4.1.2.5
   L-Threonine ⇌ Glycine + Acetaldehyde  (cytosol_0)
   Genes: fig|287.6642.peg.6448 or fig|287.6642.peg.4865

14. 5,10-Methylenetetrahydrofolate:glycine hydroxymethyltransferase (rxn00692_c0), EC 2.1.2.1
   H2O + Glycine + 5-10-Methylenetetrahydrofolate ⇌ L-Serine + Tetrahydrofolate  (cytosol_0)
   Genes: (fig|287.6642.peg.5486 or fig|287.6642.peg.6450 or fig|287.6642.peg.3087) or fig|287.6642.peg.1533

15. L-serine ammonia-lyase (rxn00165_c0), EC 4.2.1.13, 4.3.1.17, 4.3.1.19
   L-Serine → NH3 + Pyruvate  (cytosol_0)
   Genes: (fig|287.6642.peg.3088 or fig|287.6642.peg.6414) and (fig|287.6642.peg.3088 or fig|287.6642.peg.6414)

16. L serine hydro lyase adding hydrogen sulfide L cysteine forming (rxn05909_c0), EC 4.2.1.22
   L-Serine + H+ + H2S ⇌ H2O + L-Cysteine  (cytosol_0)
   Genes: fig|287.6642.peg.462

17. L serine hydro lyase adding 1 C indol 3 ylglycerol 3 phosphate L tryptophan and glyceraldehyde 3 phosphate forming (rxn01964_c0), EC 4.2.1.20
   L-Serine + Indoleglycerol phosphate → H2O + L-Tryptophan + Glyceraldehyde3-phosphate  (cytosol_0)
   Genes: (fig|287.6642.peg.36 and fig|287.6642.peg.37) or fig|287.6642.peg.6244

18. S aminomethyldihydrolipoylprotein 6S tetrahydrofolate aminomethyltransferase ammonia forming (rxn06600_c0), EC 2.1.2.10
   Tetrahydrofolate + S-Aminomethyldihydrolipoylprotein → NH3 + 5-10-Methylenetetrahydrofolate + Dihydrolipolprotein  (cytosol_0)
   Genes: ((fig|287.6642.peg.3084 or fig|287.6642.peg.6213) and (fig|287.6642.peg.3089 or fig|287.6642.peg.6214)) or fig|287.6642.peg.4821

19. dihydrolipoylprotein:NAD+ oxidoreductase (rxn06493_c0), EC 1.8.1.4
   NAD + Dihydrolipolprotein ⇌ NADH + H+ + Lipoylprotein  (cytosol_0)
   Genes: fig|287.6642.peg.5739 or ((fig|287.6642.peg.3086 or fig|287.6642.peg.3085 or fig|287.6642.peg.6212) and (fig|287.6642.peg.6213 or fig|287.6642.peg.3084)) or ((fig|287.6642.peg.3084 or fig|287.6642.peg.6213) and unknown genes

20. glycine lipoylprotein oxidoreductase decarboxylating and acceptor aminomethylating (rxn06377_c0), EC 1.4.4.2
   Glycine + H+ + Lipoylprotein → CO2 + S-Aminomethyldihydrolipoylprotein  (cytosol_0)
   Genes: fig|287.6642.peg.3086 or fig|287.6642.peg.3085 or fig|287.6642.peg.6212

21. glycine oxygen oxidoreductase deaminating (rxn00269_c0), EC 1.4.3.19, 1.4.3.2, 1.4.3.3
   H2O + O2 + Glycine → NH3 + H2O2 + Glyoxalate  (cytosol_0)
   Genes: fig|287.6642.peg.5428

22. L-Arginine:glycine amidinotransferase (rxn00404_c0), EC 2.1.4.1
   Glycine + L-Arginine ⇌ Ornithine + Glycocyamine  (cytosol_0)
   Genes: fig|287.6642.peg.2499

23. Succinyl-CoA:glycine C-succinyl-transferase(decarboxylating) (rxn00599_c0), EC 2.3.1.37
   H+ + Succinyl-CoA + Glycine → 5-Aminolevulinate + CoA + CO2  (cytosol_0)
   Genes: unknown gene

24. O phospho L serine phosphohydrolase (rxn00420_c0), EC 3.1.3.3
   H2O + phosphoserine → Phosphate + L-Serine  (cytosol_0)
   Genes: fig|287.6642.peg.3972 or fig|287.6642.peg.1846 or fig|287.6642.peg.5875 or fig|287.6642.peg.396 or fig|287.6642.peg.6324 or fig|287.6642.peg.6590 or fig|287.6642.peg.4609

25. rxn12191 (rxn12191_c0), EC 1.1.1.-, 1.1.1.1
   NADP + Choline ⇌ NADPH + H+ + Betaine aldehyde  (cytosol_0)
   Genes: fig|287.6642.peg.6462 or fig|287.6642.peg.3274 or fig|287.6642.peg.4605 or fig|287.6642.peg.3487 or fig|287.6642.peg.6184 or fig|287.6642.peg.3623

26. p-cumic alcohol:NAD+ oxidoreductase (rxn01867_c0), EC 1.2.1.8
   H2O + NAD + Betaine aldehyde → NADH + 2 H+ + BET  (cytosol_0)
   Genes: fig|287.6642.peg.6407

27. p-Cumic alcohol:NADP+ oxidoreductase (rxn01868_c0), EC 1.2.1.8
   H2O + NADP + Betaine aldehyde → NADPH + 2 H+ + BET  (cytosol_0)
   Genes: fig|287.6642.peg.6407

28. choline dehydrogenase (rxn10770_c0), EC 1.1.1.1
   NAD + Choline ⇌ NADH + H+ + Betaine aldehyde  (cytosol_0)
   Genes: fig|287.6642.peg.6406 or (fig|287.6642.peg.6462 or fig|287.6642.peg.3274 or fig|287.6642.peg.3487 or fig|287.6642.peg.4605 or fig|287.6642.peg.6184 or fig|287.6642.peg.3623)

29. L cystathionine cysteine lyase deaminating 2 oxobutanoate forming (rxn00742_c0), EC 4.4.1.1
   H2O + Cystathionine → NH3 + L-Cysteine + 2-Oxobutyrate  (cytosol_0)
   Genes: fig|287.6642.peg.463

30. D-serine ammonia-lyase (rxn00166_c0), EC 4.3.1.18
   D-Serine → NH3 + Pyruvate  (cytosol_0)
   Genes: fig|287.6642.peg.1733

31. Creatine amidinohydrolase (rxn01142_c0), EC 3.5.3.3
   H2O + Creatine ⇌ Urea + Sarcosine  (cytosol_0)
   Genes: fig|287.6642.peg.4324

32. Sarcosine:oxygen oxidoreductase (demethylating) (rxn00433_c0), EC 1.5.3.1
   H2O + O2 + Sarcosine → H2O2 + Glycine + Formaldehyde  (cytosol_0)
   Genes: fig|287.6642.peg.6453 and fig|287.6642.peg.6451